# Nucleotide metabolism - Erwinia tracheiphila
KEGG pathway etp01232
Organism: Erwinia tracheiphila (Prokaryotes > Bacteria > Enterobacteria > Erwinia)
Projected from a reference pathway through KEGG orthologs, so not all of it need apply to this organism.
Only part of this genome's gene assignments is listed here.
Class: Pathway map

Deoxyribonucleotide biosynthesis, ADP/GDP/CDP/UDP => dATP/dGTP/dCTP/dUTP (module M00053, complete in this genome)
(1) ADP => dADP. dADP + Thioredoxin disulfide + H2O <=> Thioredoxin + ADP (R02017, EC 1.17.4.1). Catalysed by ribonucleoside-diphosphate reductase alpha chain: nrdE (LU633_08265), nrdA (LU633_17190); ribonucleoside-diphosphate reductase beta chain: nrdF (LU633_08260), nrdB (LU633_17195).
(2) dADP <=> dATP. ATP + dADP <=> ADP + dATP (R01137, EC 2.7.4.6). Catalysed by nucleoside-diphosphate kinase: ndk (LU633_07315).
(3) New starting compound: GDP => dGDP. dGDP + Thioredoxin disulfide + H2O <=> GDP + Thioredoxin (R02019, EC 1.17.4.1). Catalysed by ribonucleoside-diphosphate reductase alpha chain: nrdE, nrdA; ribonucleoside-diphosphate reductase beta chain: nrdF, nrdB.
(4) dGDP <=> dGTP. ATP + dGDP <=> ADP + dGTP (R01857, EC 2.7.4.6). Catalysed by nucleoside-diphosphate kinase: ndk.
(5) New starting compound: CDP => dCDP. dCDP + Thioredoxin disulfide + H2O <=> Thioredoxin + CDP (R02024, EC 1.17.4.1). Catalysed by ribonucleoside-diphosphate reductase alpha chain: nrdE, nrdA; ribonucleoside-diphosphate reductase beta chain: nrdF, nrdB.
(6) dCDP <=> dCTP. ATP + dCDP <=> ADP + dCTP (R02326, EC 2.7.4.6). Catalysed by nucleoside-diphosphate kinase: ndk.
(7) New starting compound: UDP <=> dUDP. dUDP + Thioredoxin disulfide + H2O <=> Thioredoxin + UDP (R02018, EC 1.17.4.1). Catalysed by ribonucleoside-diphosphate reductase alpha chain: nrdE, nrdA; ribonucleoside-diphosphate reductase beta chain: nrdF, nrdB.
(8) dUDP <=> dUTP. ATP + dUDP <=> ADP + dUTP (R02331, EC 2.7.4.6). Catalysed by nucleoside-diphosphate kinase: ndk.

Pyrimidine deoxyribonucleotide biosynthesis, UDP => dTTP (module M00938, complete in this genome)
(1) UDP <=> dUDP. Reaction R02018 (nrdE, nrdA, nrdF, nrdB), as in step 7 of module M00053.
(2) dUDP <=> dUTP. Reaction R02331 (ndk), as in step 8 of module M00053.
(3) dUTP => dUMP. dUTP + H2O <=> dUMP + Diphosphate (R02100, EC 3.6.1.23). Catalysed by dUTP diphosphatase: dut (LU633_24210).
(4) dUMP => dTMP. dUMP + 5,10-Methylenetetrahydrofolate <=> Dihydrofolate + dTMP (R02101, EC 2.1.1.45). Catalysed by thymidylate synthase: thyA (LU633_18625).
(5) dTMP => dTDP. ATP + dTMP <=> ADP + dTDP (R02094, EC 2.7.4.9). Catalysed by dTMP kinase: tmk (LU633_10020).
(6) dTDP <=> dTTP. ATP + dTDP <=> ADP + dTTP (R02093, EC 2.7.4.6). Catalysed by nucleoside-diphosphate kinase: ndk.

Guanine ribonucleotide biosynthesis, IMP => GDP,GTP (module M00050, complete in this genome)
(1) IMP => Xanthosine 5'-phosphate. IMP + NAD+ + H2O <=> Xanthosine 5'-phosphate + NADH + H+ (R01130, EC 1.1.1.205). Catalysed by IMP dehydrogenase: guaB (LU633_07380).
(2) Xanthosine 5'-phosphate => GMP. ATP + Xanthosine 5'-phosphate + Ammonia <=> AMP + Diphosphate + GMP (R01230, EC 6.3.5.2). Catalysed by GMP synthase (glutamine-hydrolysing): guaA (LU633_07385), LU633_11230. Alternatively: ATP + Xanthosine 5'-phosphate + L-Glutamine + H2O <=> AMP + Diphosphate + GMP + L-Glutamate (R01231, EC 6.3.5.2). Catalysed by GMP synthase (glutamine-hydrolysing): guaA, LU633_11230.
(3) GMP <=> GDP. ATP + GMP <=> ADP + GDP (R00332, EC 2.7.4.8). Catalysed by guanylate kinase: gmk (LU633_24435).
(4) GDP <=> GTP. ATP + GDP <=> ADP + GTP (R00330, EC 2.7.4.6). Catalysed by nucleoside-diphosphate kinase: ndk.

Pyrimidine ribonucleotide biosynthesis, UMP => UDP/UTP,CDP/CTP (module M00052, complete in this genome)
(1) UMP <=> UDP. ATP + UMP <=> ADP + UDP (R00158, EC 2.7.4.22). Catalysed by uridylate kinase: pyrH (LU633_05015).
(2) UDP <=> UTP. ATP + UDP <=> ADP + UTP (R00156, EC 2.7.4.6). Catalysed by nucleoside-diphosphate kinase: ndk.
(3) UTP => CTP. ATP + UTP + Ammonia <=> ADP + Orthophosphate + CTP (R00571, EC 6.3.4.2). Catalysed by CTP synthase: pyrG (LU633_18360). Alternatively: ATP + UTP + L-Glutamine + H2O <=> ADP + Orthophosphate + CTP + L-Glutamate (R00573, EC 6.3.4.2). Catalysed by CTP synthase: pyrG.
(4) CTP <=> CDP. ATP + CDP <=> ADP + CTP (R00570, EC 2.7.4.6). Catalysed by nucleoside-diphosphate kinase: ndk.

Adenine ribonucleotide biosynthesis, IMP => ADP,ATP (module M00049, complete in this genome)
(1) IMP => N6-(1,2-Dicarboxyethyl)-AMP. GTP + IMP + L-Aspartate <=> GDP + Orthophosphate + N6-(1,2-Dicarboxyethyl)-AMP (R01135, EC 6.3.4.4). Catalysed by adenylosuccinate synthase: LU633_03265.
(2) N6-(1,2-Dicarboxyethyl)-AMP => AMP. N6-(1,2-Dicarboxyethyl)-AMP <=> Fumarate + AMP (R01083, EC 4.3.2.2). Catalysed by adenylosuccinate lyase: purB (LU633_10245).
(3) AMP <=> ADP. ATP + AMP <=> 2 ADP (R00127, EC 2.7.4.3). Catalysed by adenylate kinase: adk (LU633_07055).
(4) ADP <=> ATP. ATP + NDP <=> ADP + Nucleoside triphosphate (R00331, EC 2.7.4.6). Catalysed by nucleoside-diphosphate kinase: ndk.

Adenine ribonucleotide degradation, AMP => Urate (module M00958, partly present)
(1) AMP => IMP. Reaction R00181.
(2) IMP => Inosine. IMP + H2O <=> Inosine + Orthophosphate (R01126, EC 3.1.3.5). Catalysed by 5'-nucleotidase: LU633_08815; 5'/3'-nucleotidase: surE (LU633_18265); 5'-nucleotidase / UDP-sugar diphosphatase: ushA (LU633_07085).
(3) From the substrate of step 1: AMP => Adenosine. AMP + H2O <=> Adenosine + Orthophosphate (R00183, EC 3.1.3.5). Catalysed by 5'-nucleotidase: LU633_08815; 5'/3'-nucleotidase: surE; 5'-nucleotidase / UDP-sugar diphosphatase: ushA.
(4) Adenosine => Inosine. Adenosine + H2O <=> Inosine + Ammonia (R01560, EC 3.5.4.4). Catalysed by purine-nucleoside/S-methyl-5'-thioadenosine phosphorylase / adenosine deaminase: pgeF (LU633_08120).
(5) Inosine <=> Hypoxanthine. Inosine + Orthophosphate <=> Hypoxanthine + alpha-D-Ribose 1-phosphate (R01863, EC 2.4.2.1). Catalysed by purine-nucleoside phosphorylase: deoD (LU633_21375); purine-nucleoside/S-methyl-5'-thioadenosine phosphorylase / adenosine deaminase: pgeF; purine/pyrimidine-nucleoside phosphorylase: ppnP (LU633_22820).
(6) Hypoxanthine => Xanthine. Reaction R01768 or R01769.
(7) Xanthine => Urate. Reaction R02103 or R02107.

Guanine ribonucleotide degradation, GMP => Urate (module M00959, partly present)
(1) GMP => Guanosine. GMP + H2O <=> Guanosine + Orthophosphate (R01227, EC 3.1.3.5). Catalysed by 5'-nucleotidase: LU633_08815; 5'/3'-nucleotidase: surE; 5'-nucleotidase / UDP-sugar diphosphatase: ushA.
(2) Guanosine <=> Guanine. Guanosine + Orthophosphate <=> Guanine + alpha-D-Ribose 1-phosphate (R02147, EC 2.4.2.1). Catalysed by purine-nucleoside phosphorylase: deoD; purine-nucleoside/S-methyl-5'-thioadenosine phosphorylase / adenosine deaminase: pgeF; purine/pyrimidine-nucleoside phosphorylase: ppnP.
(3) Guanine => Xanthine. Reaction R01676.
(4) Xanthine => Urate. Reaction R02103 or R02107.

Further reactions
  AMP => Adenine. AMP + H2O <=> Adenine + D-Ribose 5-phosphate (R00182, EC 3.2.2.4). Catalysed by AMP nucleosidase: LU633_09930; pyrimidine/purine-5'-nucleotide nucleosidase: ppnN (LU633_18470).
  Adenine <=> AMP. AMP + Diphosphate <=> Adenine + 5-Phospho-alpha-D-ribose 1-diphosphate (R00190, EC 2.4.2.7). Catalysed by adenine phosphoribosyltransferase: apt (LU633_07005).
  Hypoxanthine => IMP. IMP + Diphosphate <=> Hypoxanthine + 5-Phospho-alpha-D-ribose 1-diphosphate (R01132, EC 2.4.2.8). Catalysed by hypoxanthine phosphoribosyltransferase: hpt (LU633_04855).
  GMP => IMP. IMP + Ammonia + NADP+ <=> GMP + NADPH + H+ (R01134, EC 1.7.1.7). Catalysed by GMP reductase: LU633_20880.
  dGTP => Deoxyguanosine. dGTP + H2O <=> Deoxyguanosine + Triphosphate (R01856, EC 3.1.5.1). Catalysed by dGTPase: dgt (LU633_04970).
  dGMP => Deoxyguanosine. dGMP + H2O <=> Deoxyguanosine + Orthophosphate (R01968, EC 3.1.3.5, 3.1.3.89). Catalysed by 5'-nucleotidase: LU633_08815; 5'/3'-nucleotidase: surE; 5'-deoxynucleotidase: yfbR (LU633_17405); 5'-nucleotidase / UDP-sugar diphosphatase: ushA.
  Deoxyguanosine <=> Guanine. Deoxyguanosine + Orthophosphate <=> Guanine + 2-Deoxy-D-ribose 1-phosphate (R01969, EC 2.4.2.1). Catalysed by purine-nucleoside phosphorylase: deoD.
  Guanine => GMP. GMP + Diphosphate <=> Guanine + 5-Phospho-alpha-D-ribose 1-diphosphate (R01229, EC 2.4.2.22, 2.4.2.8). Catalysed by hypoxanthine phosphoribosyltransferase: hpt; xanthine phosphoribosyltransferase: gpt (LU633_05320).
  dGMP <=> dGDP. ATP + dGMP <=> ADP + dGDP (R02090, EC 2.7.4.8). Catalysed by guanylate kinase: gmk.
  CMP => Cytosine. CMP + H2O <=> Cytosine + D-Ribose 5-phosphate (R00510, EC 3.2.2.10). Catalysed by pyrimidine/purine-5'-nucleotide nucleosidase: ppnN.
  Uracil => UMP. UMP + Diphosphate <=> Uracil + 5-Phospho-alpha-D-ribose 1-diphosphate (R00966, EC 2.4.2.9). Catalysed by uracil phosphoribosyltransferase: upp (LU633_16180), upp (LU633_17075).
  UMP => Uridine. UMP + H2O <=> Uridine + Orthophosphate (R00963, EC 3.1.3.5, 3.1.3.-). Catalysed by 5'-nucleotidase: LU633_08815; 5'/3'-nucleotidase: surE; pyrimidine 5'-nucleotidase: yjjG (LU633_20400); 5'-nucleotidase / UDP-sugar diphosphatase: ushA.
  Uridine => UMP. ATP + Uridine <=> ADP + UMP (R00964, EC 2.7.1.48). Catalysed by uridine kinase: udk (LU633_16655).
  UMP => Uracil. UMP + H2O <=> Uracil + D-Ribose 5-phosphate (R12955, EC 3.2.2.10). Catalysed by pyrimidine/purine-5'-nucleotide nucleosidase: ppnN.
  Uridine => UMP. GTP + Uridine <=> GDP + UMP (R00968, EC 2.7.1.48). Catalysed by uridine kinase: udk.
  Uridine <=> Uracil. Uridine + Orthophosphate <=> Uracil + alpha-D-Ribose 1-phosphate (R01876, EC 2.4.2.2, 2.4.2.3). Catalysed by uridine phosphorylase: udp (LU633_24760); purine/pyrimidine-nucleoside phosphorylase: ppnP.
  CMP => Cytidine. CMP + H2O <=> Cytidine + Orthophosphate (R00511, EC 3.1.3.5, 3.1.3.-). Catalysed by 5'-nucleotidase: LU633_08815; 5'/3'-nucleotidase: surE; pyrimidine 5'-nucleotidase: yjjG; 5'-nucleotidase / UDP-sugar diphosphatase: ushA.
  Cytidine => CMP. ATP + Cytidine <=> ADP + CMP (R00513, EC 2.7.1.48). Catalysed by uridine kinase: udk.
  CMP <=> CDP. ATP + CMP <=> ADP + CDP (R00512, EC 2.7.4.25). Catalysed by CMP/dCMP kinase: cmk (LU633_15670).
  Cytidine => CMP. GTP + Cytidine <=> GDP + CMP (R00517, EC 2.7.1.48). Catalysed by uridine kinase: udk.
  Cytidine => Uridine. Cytidine + H2O <=> Uridine + Ammonia (R01878, EC 3.5.4.5). Catalysed by cytidine deaminase: cdd (LU633_16815).
  Cytidine <=> Cytosine. Cytidine + Orthophosphate <=> Cytosine + alpha-D-Ribose 1-phosphate (R02296, EC 2.4.2.2). Catalysed by purine/pyrimidine-nucleoside phosphorylase: ppnP.
  dUMP => dUDP. ATP + dUMP <=> ADP + dUDP (R02098, EC 2.7.4.9). Catalysed by dTMP kinase: tmk.
  dUMP => Deoxyuridine. dUMP + H2O <=> Deoxyuridine + Orthophosphate (R02102, EC 3.1.3.5, 3.1.3.89, 3.1.3.-). Catalysed by 5'-nucleotidase: LU633_08815; 5'/3'-nucleotidase: surE; 5'-deoxynucleotidase: yfbR; pyrimidine 5'-nucleotidase: yjjG; 5'-nucleotidase / UDP-sugar diphosphatase: ushA.
  Deoxyuridine => dUMP. ATP + Deoxyuridine <=> ADP + dUMP (R02099, EC 2.7.1.21). Catalysed by thymidine kinase: LU633_12170.
  dCMP => Deoxycytidine. dCMP + H2O <=> Deoxycytidine + Orthophosphate (R01664, EC 3.1.3.5, 3.1.3.89, 3.1.3.-). Catalysed by 5'-nucleotidase: LU633_08815; 5'/3'-nucleotidase: surE; 5'-deoxynucleotidase: yfbR; pyrimidine 5'-nucleotidase: yjjG; 5'-nucleotidase / UDP-sugar diphosphatase: ushA.
  dCMP <=> dCDP. ATP + dCMP <=> ADP + dCDP (R01665, EC 2.7.4.25). Catalysed by CMP/dCMP kinase: cmk.
  Deoxycytidine => Deoxyuridine. Deoxycytidine + H2O <=> Deoxyuridine + Ammonia (R02485, EC 3.5.4.5). Catalysed by cytidine deaminase: cdd.
  dCTP => dUTP. dCTP + H2O <=> dUTP + Ammonia (R02325, EC 3.5.4.13). Catalysed by dCTP deaminase: dcd (LU633_16650).
  dTMP => Thymidine. dTMP + H2O <=> Thymidine + Orthophosphate (R01569, EC 3.1.3.5, 3.1.3.89, 3.1.3.-). Catalysed by 5'-nucleotidase: LU633_08815; 5'/3'-nucleotidase: surE; 5'-deoxynucleotidase: yfbR; pyrimidine 5'-nucleotidase: yjjG; 5'-nucleotidase / UDP-sugar diphosphatase: ushA.
  Thymidine => dTMP. ATP + Thymidine <=> ADP + dTMP (R01567, EC 2.7.1.21). Catalysed by thymidine kinase: LU633_12170.
  dTMP => Thymine. dTMP + H2O <=> Thymine + 2-Deoxy-D-ribose 1-phosphate (R12956, EC 3.2.2.10). Catalysed by pyrimidine/purine-5'-nucleotide nucleosidase: ppnN.
  Thymidine <=> Thymine. Thymidine + Orthophosphate <=> Thymine + 2-Deoxy-D-ribose 1-phosphate (R01570, EC 2.4.2.2). Catalysed by purine/pyrimidine-nucleoside phosphorylase: ppnP.
  dTTP => dTMP. dTTP + H2O <=> dTMP + Diphosphate (R11323, EC 3.6.1.9). Catalysed by nucleoside triphosphate diphosphatase: mazG (LU633_18365).
  Adenosine <=> Adenine. Adenosine + Orthophosphate <=> Adenine + alpha-D-Ribose 1-phosphate (R01561, EC 2.4.2.1). Catalysed by purine-nucleoside phosphorylase: deoD; purine-nucleoside/S-methyl-5'-thioadenosine phosphorylase / adenosine deaminase: pgeF; purine/pyrimidine-nucleoside phosphorylase: ppnP.
  Xanthine => Xanthosine 5'-phosphate. Xanthosine 5'-phosphate + Diphosphate <=> Xanthine + 5-Phospho-alpha-D-ribose 1-diphosphate (R02142, EC 2.4.2.22, 2.4.2.8). Catalysed by hypoxanthine phosphoribosyltransferase: hpt; xanthine phosphoribosyltransferase: gpt.
  Xanthosine 5'-phosphate => Xanthosine. Xanthosine 5'-phosphate + H2O <=> Xanthosine + Orthophosphate (R02719, EC 3.1.3.5). Catalysed by 5'-nucleotidase: LU633_08815; 5'/3'-nucleotidase: surE; 5'-nucleotidase / UDP-sugar diphosphatase: ushA.
  Xanthosine <=> Xanthine. Xanthosine + Orthophosphate <=> Xanthine + alpha-D-Ribose 1-phosphate (R02297, EC 2.4.2.1). Catalysed by purine-nucleoside phosphorylase: deoD; purine/pyrimidine-nucleoside phosphorylase: ppnP.
  ATP => AMP. ATP + H2O <=> AMP + Diphosphate (R00087, EC 3.6.1.9). Catalysed by nucleoside triphosphate diphosphatase: mazG.
  ATP => dATP. ATP + Formate <=> dATP + CO2 + H2O (R11634, EC 1.1.98.6). Catalysed by ribonucleoside-triphosphate reductase (formate): nrdD (LU633_03995).
  GTP => GMP. GTP + H2O <=> GMP + Diphosphate (R00426, EC 3.6.1.9). Catalysed by nucleoside triphosphate diphosphatase: mazG.
  GTP => dGTP. GTP + Formate <=> dGTP + CO2 + H2O (R11633, EC 1.1.98.6). Catalysed by ribonucleoside-triphosphate reductase (formate): nrdD.
  UTP => UMP. UTP + H2O <=> UMP + Diphosphate (R00662, EC 3.6.1.9). Catalysed by nucleoside triphosphate diphosphatase: mazG.
  UTP => dUTP. UTP + Formate <=> dUTP + CO2 + H2O (R11635, EC 1.1.98.6). Catalysed by ribonucleoside-triphosphate reductase (formate): nrdD.
  CTP => CMP. CTP + H2O <=> CMP + Diphosphate (R00515, EC 3.6.1.9). Catalysed by nucleoside triphosphate diphosphatase: mazG.
  CTP => dCTP. CTP + Formate <=> dCTP + CO2 + H2O (R11636, EC 1.1.98.6). Catalysed by ribonucleoside-triphosphate reductase (formate): nrdD.
  XTP => Xanthosine 5'-phosphate. XTP + H2O <=> Xanthosine 5'-phosphate + Diphosphate (R02720, EC 3.6.1.66). Catalysed by XTP/dITP diphosphohydrolase: LU633_19040.
  dIDP <=> dITP. ATP + dIDP <=> ADP + dITP (R03530, EC 2.7.4.6). Catalysed by nucleoside-diphosphate kinase: ndk.
  dITP => 2'-Deoxyinosine 5'-phosphate. dITP + H2O <=> 2'-Deoxyinosine 5'-phosphate + Diphosphate (R03531, EC 3.6.1.66). Catalysed by XTP/dITP diphosphohydrolase: LU633_19040.
  2'-Deoxyinosine 5'-phosphate => Deoxyinosine. 2'-Deoxyinosine 5'-phosphate + H2O <=> Deoxyinosine + Orthophosphate (R12958, EC 3.1.3.5, 3.1.3.89). Catalysed by 5'-nucleotidase: LU633_08815; 5'/3'-nucleotidase: surE; 5'-deoxynucleotidase: yfbR; 5'-nucleotidase / UDP-sugar diphosphatase: ushA.
  Deoxyinosine <=> Hypoxanthine. Deoxyinosine + Orthophosphate <=> Hypoxanthine + 2-Deoxy-D-ribose 1-phosphate (R02748, EC 2.4.2.1). Catalysed by purine-nucleoside phosphorylase: deoD.
  IDP <=> ITP. ATP + IDP <=> ADP + ITP (R00722, EC 2.7.4.6). Catalysed by nucleoside-diphosphate kinase: ndk.
  dAMP <=> dADP. ATP + dAMP <=> ADP + dADP (R01547, EC 2.7.4.3). Catalysed by adenylate kinase: adk.
  dAMP => Deoxyadenosine. dAMP + H2O <=> Deoxyadenosine + Orthophosphate (R02088, EC 3.1.3.5, 3.1.3.89). Catalysed by 5'-nucleotidase: LU633_08815; 5'/3'-nucleotidase: surE; 5'-deoxynucleotidase: yfbR; 5'-nucleotidase / UDP-sugar diphosphatase: ushA.
  Deoxyadenosine <=> Adenine. Deoxyadenosine + Orthophosphate <=> Adenine + 2-Deoxy-D-ribose 1-phosphate (R02557, EC 2.4.2.1). Catalysed by purine-nucleoside phosphorylase: deoD.

Modules complete in this genome
  Adenine ribonucleotide biosynthesis, IMP => ADP,ATP (M00049)
  Guanine ribonucleotide biosynthesis, IMP => GDP,GTP (M00050)
  Pyrimidine ribonucleotide biosynthesis, UMP => UDP/UTP,CDP/CTP (M00052)
  Deoxyribonucleotide biosynthesis, ADP/GDP/CDP/UDP => dATP/dGTP/dCTP/dUTP (M00053)
  Pyrimidine deoxyribonucleotide biosynthesis, UDP => dTTP (M00938)
